Nucleotides in an organism or community that the file does not name
Subsystem of SRR9220644.asm1 (Gibbons-Lab/2021_microbiome_course_data), a genome-scale metabolic model of an organism or community that the file does not name. It holds 6 reactions and 4 genes.
The model file names no subsystems; reactions are grouped by the subsystem or pathway that their identifiers have in BiGG, VMH, KEGG or MetaCyc, so a group may be only a fragment of its pathway.

1. Adenylate kinase (d form)
   DAMP + DATP <-> 2 DADP  (cytosol)
   Genes: k141_170_23
   MetaNetX MNXR95454

2. ADPglucose diphosphatase, EC 3.6.1.13, 3.6.1.21, 3.6.1.9
   ADPglucose + H2O -> AMP + D-Glucose 1-phosphate + 2 H+  (cytosol)
   Genes: k141_163_11
   KEGG R00951; MetaNetX MNXR95478

3. Adenylate kinase
   CMP + CTP <-> 2 CDP  (cytosol)
   Genes: k141_170_23
   MetaNetX MNXR96876

4. Adenylate kinase
   CTP + DCMP <-> CDP + DCDP  (cytosol)
   Genes: k141_170_23
   MetaNetX MNXR97054

5. Nucleoside-diphosphate kinase (ATP dIDP), EC 2.7.4.6
   ATP + DIDP; 2'-deoxyinosine-5'-diphosphate(3-) <-> ADP + DITP(4-)  (cytosol)
   Genes: k141_25_37
   Rhea 30939, 30940; KEGG R03530; MetaNetX MNXR101934

6. Sulfate adenylyltransferase, EC 2.7.7.4
   ATP + H+ + Sulfate -> Adenosine 5'-phosphosulfate + Diphosphate  (cytosol)
   Genes: k141_155_109
   Rhea 18133, 18134; KEGG R00529; MetaNetX MNXR104240